One subsystem of ModelinRefCondition_rib_D_c (bgoli/cbmpy-dev), a genome-scale metabolic model of an organism or community that the file does not name: 7 reactions.
The model file names no subsystems; reactions are grouped by the subsystem or pathway that their identifiers have in BiGG, VMH, KEGG or MetaCyc, so a group may be only a fragment of its pathway.

1. 1,4-dihydroxy-2-naphthoate phytyltransferase
   2 Oxidized ferredoxin + Phytyl diphosphate + 1,4-Dihydroxy-2-naphthoate => H+ + CO2 + Diphosphate + 2 Reduced ferredoxin + Demethylphylloquinone  (cytosol)

2. homogenitisate phytyltransferase, EC 2.5.1.115
   H+ + Homogentisate + Phytyl diphosphate => CO2 + Diphosphate + 2-Methyl-6-phytylquinol  (cytosol)

3. tocopherol cyclase (d), EC 5.5.1.24
   2-Methyl-6-phytylquinol => delta-Tocopherol  (cytosol)

4. tocopherol O-methyltransferase(2), EC 2.1.1.95
   S-Adenosyl-L-methionine + delta-Tocopherol <=> H+ + S-Adenosyl-L-homocysteine + beta-Tocopherol  (cytosol)

5. 2-methyl-6-phytylbenzoquinone methyltransferase, EC 2.1.1.295
   S-Adenosyl-L-methionine + 2-Methyl-6-phytylquinol <=> H+ + S-Adenosyl-L-homocysteine + 2,3-Dimethyl-5-phytylquinol  (cytosol)

6. tocopherol cyclase (g), EC 5.5.1.24
   2,3-Dimethyl-5-phytylquinol <=> gamma-Tocopherol  (cytosol)

7. tocopherol O-methyltransferase, EC 2.1.1.95
   S-Adenosyl-L-methionine + gamma-Tocopherol <=> H+ + S-Adenosyl-L-homocysteine + alpha-Tocopherol  (cytosol)

Subsystem: Ubiquinone and other pterpenoids biosynthesis